AGORA 1.03 Bifidobacterium bifidum PRL2010: Bile acid metabolism
Organism: Bifidobacterium bifidum PRL2010
4 reactions and 1 gene.

1. Glycochenodeoxycholate hydrolysis by bile salt hydrolase (EC 3.5.1.24)
   glycochenodeoxycholate + Water → chenodeoxycholate + Glycine + proton  (extracellular space)
   Genes: 702459.3.peg.882

2. Glycocholate hydrolysis by bile salt hydrolase (EC 3.5.1.24)
   glycocholate + Water → Cholate + Glycine + proton  (extracellular space)
   Genes: 702459.3.peg.882

3. Taurochenodeoxycholate hydrolysis by bile salt hydrolase (EC 3.5.1.24, EC 3.5.1.74)
   Water + taurochenodeoxycholate → chenodeoxycholate + proton + Taurine  (extracellular space)
   Genes: 702459.3.peg.882

4. Taurocholate hydrolysis by bile salt hydrolase (EC 3.5.1.24)
   Water + taurocholate → Cholate + proton + Taurine  (extracellular space)
   Genes: 702459.3.peg.882